Clostridium_innocuum_HFG2 (aitorres2/Analysis-of-Metabolic-Interactions-in-a-Synthetic-Consortium-Including-Butyrogenic-Gut-Microbes): BIFIDOSHUNT2
Organism: [Clostridium] innocuum
24 reactions and 10 genes.

1. ATP:D-glucose 6-phosphotransferase (rxn00216_c0), EC 2.7.1.1, 2.7.1.2
   D-Glucose + ATP -> H+ + ADP + D-glucose-6-phosphate  (cytosol)
   KEGG R00299; MetaNetX MNXR100612

2. D-glucose-6-phosphate aldose-ketose-isomerase (rxn00558_c0), EC 5.3.1.9
   D-glucose-6-phosphate <-> D-fructose-6-phosphate  (cytosol)
   Genes: contig_4_163804_162539
   KEGG R00771; MetaNetX MNXR106678

3. beta-D-Glucose 6-phosphate ketol-isomerase (rxn02380_c0), EC 5.3.1.9
   beta-D-Glucose 6-phosphate <-> D-fructose-6-phosphate  (cytosol)
   Genes: contig_4_163804_162539

4. alpha-D-Glucose 6-phosphate ketol-isomerase (rxn01977_c0), EC 5.3.1.9
   D-glucose-6-phosphate <-> beta-D-Glucose 6-phosphate  (cytosol)
   Genes: contig_4_163804_162539

5. ATP:acetate phosphotransferase (rxn00225_c0), EC 2.7.2.15, 2.7.2.1
   ATP + Acetate <-> ADP + Acetylphosphate  (cytosol)
   Genes: contig_3_17228_18412
   KEGG R00315; MetaNetX MNXR95269

6. 2-phospho-D-glycerate hydro-lyase (phosphoenolpyruvate-forming) (rxn00459_c0), EC 4.2.1.11
   2-Phospho-D-glycerate <-> H2O + Phosphoenolpyruvate  (cytosol)
   Genes: contig_53_288863_287571
   KEGG R00658; MetaNetX MNXR97932

7. ATP:pyruvate 2-O-phosphotransferase (rxn00148_c0), EC 2.7.1.40
   H+ + ADP + Phosphoenolpyruvate -> Pyruvate + ATP  (cytosol)
   Genes: contig_36_76800_75406
   KEGG R00200; MetaNetX MNXR103371

8. (S)-Lactate:NAD+ oxidoreductase (rxn00499_c0), EC 1.1.1.27
   NAD + L-Lactate <-> H+ + Pyruvate + NADH  (cytosol)
   Genes: contig_46_134749_133844 or contig_46_133697_132783
   KEGG R00703; MetaNetX MNXR101040

9. GTP:pyruvate 2-O-phosphotransferase (rxn00304_c0), EC 2.7.1.40
   H+ + Phosphoenolpyruvate + GDP -> Pyruvate + GTP  (cytosol)
   Genes: contig_36_76800_75406
   KEGG R00430; MetaNetX MNXR100460

10. CTP:pyruvate 2-O-phosphotransferase (rxn00411_c0), EC 2.7.1.40
   H+ + Phosphoenolpyruvate + CDP -> Pyruvate + CTP  (cytosol)
   Genes: contig_36_76800_75406
   KEGG R00572; MetaNetX MNXR103373

11. UTP:pyruvate 2-O-phosphotransferase (rxn00460_c0), EC 2.7.1.40
   H+ + UDP + Phosphoenolpyruvate -> Pyruvate + UTP  (cytosol)
   Genes: contig_36_76800_75406
   KEGG R00659; MetaNetX MNXR103372

12. ITP:pyruvate 2-O-phosphotransferase (rxn00517_c0), EC 2.7.1.40
   H+ + Phosphoenolpyruvate + IDP -> Pyruvate + ITP  (cytosol)
   Genes: contig_36_76800_75406
   KEGG R00724; MetaNetX MNXR103374

13. dATP:pyruvate 2-O-phosphotransferase (rxn00840_c0), EC 2.7.1.40
   H+ + Phosphoenolpyruvate + dADP -> Pyruvate + dATP  (cytosol)
   Genes: contig_36_76800_75406
   KEGG R01138; MetaNetX MNXR97145

14. dGTP:pyruvate 2-O-phosphotransferase (rxn01354_c0), EC 2.7.1.40
   H+ + Phosphoenolpyruvate + dGDP -> Pyruvate + dGTP  (cytosol)
   Genes: contig_36_76800_75406
   KEGG R01858; MetaNetX MNXR95613

15. NTP:pyruvate O2-phosphotransferase (rxn01667_c0), EC 2.7.1.40
   H+ + Phosphoenolpyruvate + NDP -> Pyruvate + NTP  (cytosol)
   Genes: contig_36_76800_75406
   KEGG R02320; MetaNetX MNXR107441

16. D-Glyceraldehyde-3-phosphate:NAD+ oxidoreductase(phosphorylating) (rxn00781_c0), EC 1.2.1.12
   Phosphate + NAD + Glyceraldehyde3-phosphate <-> H+ + NADH + 1,3-Bisphospho-D-glycerate  (cytosol)
   Genes: contig_53_297218_296208
   KEGG R01061; MetaNetX MNXR100040

17. ATP:3-phospho-D-glycerate 1-phosphotransferase (rxn01100_c0), EC 2.7.2.3
   ATP + 3-Phosphoglycerate <-> ADP + 1,3-Bisphospho-D-glycerate  (cytosol)
   Genes: contig_20_13302_12133
   KEGG R01512; MetaNetX MNXR102538

18. 2,3-bisphospho-D-glycerate 2-phosphohydrolase (rxn01104_c0), EC 5.4.2.11, 3.1.3.13
   H2O + DPG -> Phosphate + 2 H+ + 3-Phosphoglycerate  (cytosol)
   Genes: contig_4_122465_121722

19. 2-Phospho-D-glycerate 2,3-phosphomutase (rxn01106_c0), EC 5.4.2.12
   2-Phospho-D-glycerate <-> 3-Phosphoglycerate  (cytosol)
   Genes: contig_4_122465_121722 or contig_43_267644_266067
   KEGG R01518; MetaNetX MNXR102547

20. ATP:beta-D-glucose 6-phosphotransferase (rxn01169_c0), EC 2.7.1.1, 2.7.1.2
   beta-D-Glucose + ATP -> H+ + ADP + beta-D-Glucose 6-phosphate  (cytosol)
   KEGG R01600; MetaNetX MNXR107081

21. 3-Mercaptolactate:NAD+ oxidoreductase (rxn02228_c0), EC 1.1.1.27
   NAD + 3-Mercaptolactate <-> H+ + NADH + Mercaptopyruvate  (cytosol)
   Genes: contig_46_134749_133844 or contig_46_133697_132783
   KEGG R03104; MetaNetX MNXR107949

22. 3-Phospho-D-erythronate hydro-lyase (rxn02936_c0), EC 4.2.1.11
   3-Phospho-D-erythronate <-> H2O + Phosphoenol-4-deoxy-3-tetrulosonate  (cytosol)
   Genes: contig_53_288863_287571
   KEGG R04206; MetaNetX MNXR108733

23. ATP:alpha-D-glucose 6-phosphotransferase (rxn15249_c0), EC 2.7.1.1, 2.7.1.2
   ATP + ALPHA-D-GLUCOSE -> H+ + ADP + 6-O-phosphonato-alpha-D-glucopyranose  (cytosol)

24. alpha-D-Glucose 6-phosphate ketol-isomerase (rxn15364_c0), EC 5.3.1.9
   6-O-phosphonato-alpha-D-glucopyranose <-> 6-O-phosphonato-beta-D-fructofuranose  (cytosol)
   Genes: contig_4_163804_162539